Thiamine metabolism in Homo sapiens
Subsystem of ecModel_batch (SysBioChalmers/EnzymeConstrained_humanModels), a genome-scale metabolic model of Homo sapiens. It holds 5 reactions and 3 genes.

1. (No1) (HMR_4204No1)
   ATP [cytosol] + thiamin [cytosol] + 0.0040258 prot_Q9H3S4 [extracellular] -> AMP [cytosol] + H+ [cytosol] + thiamin-PP [cytosol]
   Genes: TPK1

2. (No1) (HMR_4206No1)
   ATP [cytosol] + thiamin-PP [cytosol] + 0.0040258 prot_Q9H3S4 [extracellular] -> ADP [cytosol] + thiamin-PPP [cytosol]
   Genes: TPK1

3. (No1) (HMR_4207No1)
   H2O [cytosol] + thiamin-PPP [cytosol] + 1.1574e-06 prot_Q9BU02 [extracellular] -> H+ [cytosol] + Pi [cytosol] + thiamin-PP [cytosol]
   Genes: THTPA

4. (No1) (HMR_4208No1)
   H2O [cytosol] + thiamin-PP [cytosol] + 0.0323 prot_Q9BSD7 [extracellular] -> H+ [cytosol] + Pi [cytosol] + thiamin-P [cytosol]
   Genes: NTPCR

5. (No1) (HMR_8744No1)
   H2O [mitochondria] + thiamin-PP [mitochondria] + 0.0323 prot_Q9BSD7 [extracellular] -> H+ [mitochondria] + Pi [mitochondria] + thiamin-P [mitochondria]
   Genes: NTPCR

Genes: TPK1, THTPA, NTPCR